Fatty acid elongation in Streptococcus pneumoniae (strain CGSP14)
Subsystem of Path2Models BMID000000141636, a genome-scale metabolic model of Streptococcus pneumoniae (strain CGSP14). It holds 1 reaction and 1 gene.
The model assigns no subsystems; reactions are grouped by the KEGG pathway of their KEGG reaction, so a group may be only a fragment of its pathway. Arrows are two-way because the pipeline did not curate directions.

- H2O + trans-dec-2-enoyl-CoA <-> (S)-3-hydroxydecanoyl-CoA in the intracellular. (S)-Hydroxydecanoyl-CoA hydro-lyase (EC 4.2.1.17, 4.2.1.74), encoded by MetaCyc_GI38_419_MONOMER. KEGG R04744.